Fructose and mannose metabolism in Porphyromonas gingivalis ATCC 33277
Subsystem of 431947.7 (emmamglass/PATHGENN), a genome-scale metabolic model of Porphyromonas gingivalis ATCC 33277. It holds 8 reactions and 11 genes.
The model file names no subsystems; reactions are grouped by the subsystem or pathway that their identifiers have in BiGG, VMH, KEGG or MetaCyc, so a group may be only a fragment of its pathway.
Gene identifiers with a prefix, such as pgn:PGN_2079, appear to be sequence matches in KEGG and can belong to other species.

1. Mannose-1-Phosphate Guanylyltransferase (rxn33633_c), EC 2.7.7.13
   D-Mannose1-phosphate + GTP → PPi + GDP-mannose  (cytosol)
   Genes: pgn:PGN_2079 or ful:C4N20_04100

2. GDP-D-mannose 4,6-dehydratase (rxn38114_c), EC 4.2.1.47
   GDP-mannose → GDP-4-dehydro-D-rhamnose + H2O  (cytosol)
   Genes: pgn:PGN_1078 or hty:BN2458_PEG0800

3. GDP-L-fucose synthase (rxn32399_c), EC 1.1.1.271
   NADPH + H+ + GDP-4-dehydro-D-rhamnose ⇌ GDP-L-fucose + NADP  (cytosol)
   Genes: pgn:PGN_1079

4. D-Allose-6-Phosphate Aldose-Ketose-Isomerase (rxn08113_c), EC 5.3.1.-
   D-Allose 6-phosphate ⇌ Allulose 6-phosphate  (cytosol)
   Genes: pgi:PG_1747 or pcay:FRD00_24375

5. D-Fructose 1-phosphate D-glyceraldehyde-3-phosphate-lyase (rxn38459_c), EC 4.1.2.13
   D-fructose-1-phosphate ⇌ D-Glyceraldehyde + Glycerone-phosphate  (cytosol)
   Genes: pgn:PGN_1695

6. D-Mannose 6-phosphate 1,6-phosphomutase (rxn32754_c), EC 5.4.2.8
   D-Mannose1-phosphate ⇌ D-mannose-6-phosphate  (cytosol)
   Genes: pgn:PGN_1189

7. D-mannose-6-phosphate aldose-ketose-isomerase (rxn32684_c), EC 5.3.1.8
   D-mannose-6-phosphate ⇌ 6-O-phosphonato-beta-D-fructofuranose  (cytosol)
   Genes: pgn:PGN_1501

8. Diphosphate:Beta-D-Fructose-6-Phosphate 1-Phosphotransferase (rxn15298_c), EC 2.7.1.90
   PPi + 6-O-phosphonato-beta-D-fructofuranose ⇌ 1,6-di-O-phosphonato-beta-D-fructofuranose + Phosphate + H+  (cytosol)
   Genes: pgn:PGN_0275